# Biosynthesis of secondary metabolites - Alteromonas mediterranea U4 (part 2 of 3)
KEGG pathway amal01110
Organism: Alteromonas mediterranea U4 (Prokaryotes > Bacteria > other Gammaproteobacteria > Alteromonas)
The steps and any description are KEGG's general ones. This genome's genes are matched to them by orthology.

## Lysine biosynthesis, DAP aminotransferase pathway, aspartate => lysine (module M00527, partly present)
Step 1: L-Aspartate <=> 4-Phospho-L-aspartate. Reaction R00480 (I607_03560, thrA), as in step 1 of module M00018.
Step 2: 4-Phospho-L-aspartate <=> L-Aspartate 4-semialdehyde. Reaction R02291 (I607_06260, I607_11940), as in step 2 of module M00018.
Step 3: L-Aspartate 4-semialdehyde <=> (2S,4S)-4-Hydroxy-2,3,4,5-tetrahydrodipicolinate. L-Aspartate 4-semialdehyde + Pyruvate <=> (2S,4S)-4-Hydroxy-2,3,4,5-tetrahydrodipicolinate + H2O (R10147, EC 4.3.3.7). Catalysed by 4-hydroxy-tetrahydrodipicolinate synthase: I607_10545.
Step 4: (2S,4S)-4-Hydroxy-2,3,4,5-tetrahydrodipicolinate <=> 2,3,4,5-Tetrahydrodipicolinate. 2,3,4,5-Tetrahydrodipicolinate + NAD+ + H2O <=> (2S,4S)-4-Hydroxy-2,3,4,5-tetrahydrodipicolinate + NADH + H+ (R04198, EC 1.17.1.8). Catalysed by 4-hydroxy-tetrahydrodipicolinate reductase: I607_06755. Alternatively: 2,3,4,5-Tetrahydrodipicolinate + NADP+ + H2O <=> (2S,4S)-4-Hydroxy-2,3,4,5-tetrahydrodipicolinate + NADPH + H+ (R04199, EC 1.17.1.8). Catalysed by 4-hydroxy-tetrahydrodipicolinate reductase: I607_06755.
Step 5: 2,3,4,5-Tetrahydrodipicolinate <=> LL-2,6-Diaminoheptanedioate. Reaction R07613. No gene is listed for this step.
Step 6: LL-2,6-Diaminoheptanedioate <=> meso-2,6-Diaminoheptanedioate (R02735, EC 5.1.1.7). Catalysed by diaminopimelate epimerase: dapF (I607_00945).
Step 7: meso-2,6-Diaminoheptanedioate <=> L-Lysine. meso-2,6-Diaminoheptanedioate <=> L-Lysine + CO2 (R00451, EC 4.1.1.20). Catalysed by diaminopimelate decarboxylase: I607_00950.

## C5 isoprenoid biosynthesis, non-mevalonate pathway (module M00096, partly present)
Step 1: D-Glyceraldehyde 3-phosphate + Pyruvate <=> 1-Deoxy-D-xylulose 5-phosphate. Pyruvate + D-Glyceraldehyde 3-phosphate <=> 1-Deoxy-D-xylulose 5-phosphate + CO2 (R05636, EC 2.2.1.7). Catalysed by 1-deoxy-D-xylulose-5-phosphate synthase: I607_12545.
Step 2: 1-Deoxy-D-xylulose 5-phosphate <=> 2-C-Methyl-D-erythritol 4-phosphate. 2-C-Methyl-D-erythritol 4-phosphate + NADP+ <=> 1-Deoxy-D-xylulose 5-phosphate + NADPH + H+ (R05688, EC 1.1.1.267). Catalysed by 1-deoxy-D-xylulose-5-phosphate reductoisomerase: I607_04625.
Step 3: 2-C-Methyl-D-erythritol 4-phosphate <=> 4-(Cytidine 5'-diphospho)-2-C-methyl-D-erythritol. Reaction R05633. No gene is listed for this step.
Step 4: 4-(Cytidine 5'-diphospho)-2-C-methyl-D-erythritol <=> 2-Phospho-4-(cytidine 5'-diphospho)-2-C-methyl-D-erythritol. 4-(Cytidine 5'-diphospho)-2-C-methyl-D-erythritol + ATP <=> 2-Phospho-4-(cytidine 5'-diphospho)-2-C-methyl-D-erythritol + ADP (R05634, EC 2.7.1.148). Catalysed by 4-diphosphocytidyl-2-C-methyl-D-erythritol kinase: ipk (I607_06935).
Step 5: 2-Phospho-4-(cytidine 5'-diphospho)-2-C-methyl-D-erythritol <=> 2-C-Methyl-D-erythritol 2,4-cyclodiphosphate. Reaction R05637. No gene is listed for this step.
Step 6: 2-C-Methyl-D-erythritol 2,4-cyclodiphosphate <=> 1-Hydroxy-2-methyl-2-butenyl 4-diphosphate. 2-C-Methyl-D-erythritol 2,4-cyclodiphosphate + 2 Reduced ferredoxin <=> 1-Hydroxy-2-methyl-2-butenyl 4-diphosphate + H2O + 2 Oxidized ferredoxin (R08689, EC 1.17.7.1). Catalysed by (E)-4-hydroxy-3-methylbut-2-enyl-diphosphate synthase: I607_12980. Alternatively: 1-Hydroxy-2-methyl-2-butenyl 4-diphosphate + H2O + Oxidized flavodoxin <=> 2-C-Methyl-D-erythritol 2,4-cyclodiphosphate + Reduced flavodoxin (R10859, EC 1.17.7.3). Catalysed by (E)-4-hydroxy-3-methylbut-2-enyl-diphosphate synthase: I607_12980.
Step 7: 1-Hydroxy-2-methyl-2-butenyl 4-diphosphate <=> Isopentenyl diphosphate. 1-Hydroxy-2-methyl-2-butenyl 4-diphosphate + 2 Reduced ferredoxin + 2 H+ <=> Isopentenyl diphosphate + 2 Oxidized ferredoxin + H2O (R05884, EC 1.17.7.4). Catalysed by 4-hydroxy-3-methylbut-2-en-1-yl diphosphate reductase: I607_12775.
Step 8: Isopentenyl diphosphate <=> Dimethylallyl diphosphate. Reaction R01123. No gene is listed for this step.

## Pantothenate biosynthesis, valine/L-aspartate => pantothenate (module M00119, partly present)
Step 1: L-Valine <=> 3-Methyl-2-oxobutanoic acid. Reaction R01214 (I607_01945), as in step 5 of module M00019.
Step 2: 3-Methyl-2-oxobutanoic acid <=> 2-Dehydropantoate. 5,10-Methylenetetrahydrofolate + 3-Methyl-2-oxobutanoic acid + H2O <=> Tetrahydrofolate + 2-Dehydropantoate (R01226, EC 2.1.2.11). Catalysed by 3-methyl-2-oxobutanoate hydroxymethyltransferase: panB (I607_17350).
Step 3: 2-Dehydropantoate <=> (R)-Pantoate. (R)-Pantoate + NADP+ <=> 2-Dehydropantoate + NADPH + H+ (R02472, EC 1.1.1.169). Catalysed by 2-dehydropantoate 2-reductase: I607_05620, I607_06250.
Step 4: New starting compound: L-Aspartate <=> beta-Alanine. L-Aspartate <=> beta-Alanine + CO2 (R00489, EC 4.1.1.15). Catalysed by glutamate decarboxylase: I607_17360.
Step 5: (R)-Pantoate + beta-Alanine <=> Pantothenate. ATP + (R)-Pantoate + beta-Alanine <=> AMP + Diphosphate + Pantothenate (R02473, EC 6.3.2.1). Catalysed by pantoate--beta-alanine ligase: I607_17355.

## Ornithine-ammonia cycle (module M00978, partly present)
Step 1: Ammonia <=> L-Glutamine. ATP + L-Glutamate + Ammonia <=> ADP + Orthophosphate + L-Glutamine (R00253, EC 6.3.1.2). Catalysed by glutamine synthetase: I607_15195.
Step 2: L-Glutamine <=> Carbamoyl phosphate. 2 ATP + L-Glutamine + HCO3- + H2O <=> 2 ADP + Orthophosphate + L-Glutamate + Carbamoyl phosphate (R00575, EC 6.3.5.5). Catalysed by carbamoyl-phosphate synthase large subunit: carB (I607_06765); carbamoyl-phosphate synthase small subunit: I607_06760.
Step 3: Carbamoyl phosphate <=> L-Citrulline. Carbamoyl phosphate + L-Ornithine <=> Orthophosphate + L-Citrulline (R01398, EC 2.1.3.3). Catalysed by ornithine carbamoyltransferase: I607_02365.
Step 4: L-Citrulline <=> N-(L-Arginino)succinate. ATP + L-Citrulline + L-Aspartate <=> AMP + Diphosphate + N-(L-Arginino)succinate (R01954, EC 6.3.4.5). Catalysed by argininosuccinate synthase: I607_02360.
Step 5: N-(L-Arginino)succinate <=> L-Arginine. N-(L-Arginino)succinate <=> Fumarate + L-Arginine (R01086, EC 4.3.2.1). Catalysed by argininosuccinate lyase: I607_02355.
Step 6: L-Arginine <=> CO2 + Ammonia. Reaction R13308. No gene is listed for this step.

## Trehalose biosynthesis, D-glucose-1P => trehalose (module M00565, partly present)
Step 1: D-Glucose 1-phosphate <=> ADP-glucose. ATP + D-Glucose 1-phosphate <=> Diphosphate + ADP-glucose (R00948, EC 2.7.7.27). Catalysed by glucose-1-phosphate adenylyltransferase: glgC (I607_07705).
Step 2: ADP-glucose <=> Amylose. ADP-glucose + Amylose <=> ADP + Amylose (R02421, EC 2.4.1.21). Catalysed by starch synthase: glgA (I607_01320).
Step 3: Amylose <=> Starch (R02110, EC 2.4.1.18). Catalysed by 1,4-alpha-glucan branching enzyme: I607_11450.
Step 4: Starch <=> Maltodextrin. Starch + n H2O <=> (n+1) Maltodextrin (R11261, EC 3.2.1.68). Catalysed by isoamylase: I607_11445.
Step 5: Maltodextrin <=> 1-alpha-D-[(1->4)-alpha-D-Glucosyl](n-1)-alpha-D-glucopyranoside. Reaction R01824. No gene is listed for this step.
Step 6: 1-alpha-D-[(1->4)-alpha-D-Glucosyl](n-1)-alpha-D-glucopyranoside <=> alpha,alpha-Trehalose. Reaction R11256. No gene is listed for this step.

## Phenylalanine biosynthesis, chorismate => phenylpyruvate => phenylalanine (module M00024, partly present)
Step 1: Chorismate <=> Prephenate (R01715, EC 5.4.99.5). Catalysed by chorismate mutase / prephenate dehydratase: I607_06105; chorismate mutase / prephenate dehydrogenase: tyrA (I607_06100).
Step 2: Prephenate <=> Phenylpyruvate. Prephenate <=> Phenylpyruvate + H2O + CO2 (R01373, EC 4.2.1.51). Catalysed by chorismate mutase / prephenate dehydratase: I607_06105.
Step 3: Phenylpyruvate <=> L-Phenylalanine. L-Phenylalanine + 2-Oxoglutarate <=> Phenylpyruvate + L-Glutamate (R00694, EC 2.6.1.1, 2.6.1.9). Catalysed by aspartate aminotransferase: I607_10795; histidinol-phosphate aminotransferase: I607_11195, I607_12310, I607_15905.

## C10-C20 isoprenoid biosynthesis, bacteria (module M00364, partly present)
Step 1: Dimethylallyl diphosphate + Isopentenyl diphosphate <=> Geranyl diphosphate. Dimethylallyl diphosphate + Isopentenyl diphosphate <=> Diphosphate + Geranyl diphosphate (R01658, EC 2.5.1.1). Catalysed by farnesyl diphosphate synthase: I607_12540.
Step 2: Geranyl diphosphate + Isopentenyl diphosphate <=> trans,trans-Farnesyl diphosphate. Geranyl diphosphate + Isopentenyl diphosphate <=> Diphosphate + trans,trans-Farnesyl diphosphate (R02003, EC 2.5.1.10). Catalysed by farnesyl diphosphate synthase: I607_12540.
Step 3: trans,trans-Farnesyl diphosphate + Isopentenyl diphosphate <=> Geranylgeranyl diphosphate. Reaction R02061. No gene is listed for this step.

## Further reactions
- 7,9,12-Octaketide intermediate 3 <=> Octaketide bicyclic intermediate. 7,9,12-Octaketide intermediate 3 <=> Octaketide bicyclic intermediate + H2O (R09305, EC 4.-.-.-). Catalysed by cyclase: I607_16350.
- 3-Oxo-OPC8-CoA <=> OPC6-CoA. OPC6-CoA + Acetyl-CoA <=> CoA + 3-Oxo-OPC8-CoA (R07891, EC 2.3.1.16). Catalysed by acetyl-CoA acyltransferase: I607_08100, fadI (I607_05945).
- 3-Oxo-OPC6-CoA <=> OPC4-CoA. OPC4-CoA + Acetyl-CoA <=> CoA + 3-Oxo-OPC6-CoA (R07895, EC 2.3.1.16). Catalysed by acetyl-CoA acyltransferase: I607_08100, fadI.
- 3-Oxo-OPC4-CoA <=> (+)-7-Isojasmonic acid CoA. (+)-7-Isojasmonic acid CoA + Acetyl-CoA <=> CoA + 3-Oxo-OPC4-CoA (R07899, EC 2.3.1.16). Catalysed by acetyl-CoA acyltransferase: I607_08100, fadI.
- Acetyl-CoA <=> Acetoacetyl-CoA. 2 Acetyl-CoA <=> CoA + Acetoacetyl-CoA (R00238, EC 2.3.1.16, 2.3.1.9). Catalysed by acetyl-CoA C-acetyltransferase: I607_07760, I607_08100; acetyl-CoA acyltransferase: I607_08100, fadI.
- trans-Anhydromevalonate 5-phosphate <=> Isopentenyl phosphate. trans-Anhydromevalonate 5-phosphate <=> Isopentenyl phosphate + CO2 (R12895, EC 4.1.1.126). Catalysed by flavin prenyltransferase: I607_01000.
- Demethylmenaquinol <=> Menaquinol. Demethylmenaquinol + S-Adenosyl-L-methionine <=> Menaquinol + S-Adenosyl-L-homocysteine (R09736, EC 2.1.1.163). Catalysed by demethylmenaquinone methyltransferase / 2-methoxy-6-polyprenyl-1,4-benzoquinol methylase: I607_17060.
- D-Fructose 6-phosphate <=> D-Mannose 6-phosphate. D-Mannose 6-phosphate <=> D-Fructose 6-phosphate (R00772, EC 5.3.1.8). Catalysed by mannose-1-phosphate guanylyltransferase / mannose-6-phosphate isomerase: I607_16650.
- D-Mannose 6-phosphate <=> D-Mannose 1-phosphate (R01818, EC 5.4.2.8). Catalysed by phosphomannomutase: I607_09110.
- D-Mannose 1-phosphate <=> GDP-mannose. GTP + D-Mannose 1-phosphate <=> Diphosphate + GDP-mannose (R00885, EC 2.7.7.13). Catalysed by mannose-1-phosphate guanylyltransferase: I607_16810; mannose-1-phosphate guanylyltransferase / mannose-6-phosphate isomerase: I607_16650.
- Anthraniloyl-CoA <=> 2-Methylquinolin-4-ol. Anthraniloyl-CoA + 2 Malonyl-CoA <=> 2-Methylquinolin-4-ol + 3 CO2 + 3 CoA (R12049, EC 2.3.1.-). Catalysed by acyl carrier protein: acpP (I607_08020).
- Indoleglycerol phosphate <=> Indole. Indoleglycerol phosphate <=> Indole + D-Glyceraldehyde 3-phosphate (R02340, EC 4.2.1.20). Catalysed by tryptophan synthase alpha chain: I607_06580; tryptophan synthase beta chain: I607_06585.
- L-Methionine <=> S-Adenosyl-L-methionine. Orthophosphate + Diphosphate + S-Adenosyl-L-methionine <=> ATP + L-Methionine + H2O (R00177, EC 2.5.1.6). Catalysed by S-adenosylmethionine synthetase: I607_03960.
- L-4-Hydroxyphenylglycine + L-Arginine + L-Serine <=> Nocardicin G. 5 ATP + 3 L-4-Hydroxyphenylglycine + L-Arginine + L-Serine + H2O <=> 5 AMP + 5 Diphosphate + Nocardicin G + L-4-Hydroxyphenylglycyl-L-arginine (R10880). Catalysed by MbtH protein: I607_20292.
- L-Tryptophan <=> 7-Chloro-L-tryptophan. L-Tryptophan + FADH2 + Cl- + Oxygen + H+ <=> 7-Chloro-L-tryptophan + FAD + 2 H2O (R09570, EC 1.14.19.9). Catalysed by tryptophan 7-halogenase: I607_09170, I607_18205.
- L-Arogenate <=> L-Phenylalanine. L-Arogenate <=> L-Phenylalanine + H2O + CO2 (R00691, EC 4.2.1.51). Catalysed by chorismate mutase / prephenate dehydratase: I607_06105.
- L-Glutamate + L-Cysteine => gamma-L-Glutamyl-L-cysteine. ATP + L-Glutamate + L-Cysteine <=> ADP + Orthophosphate + gamma-L-Glutamyl-L-cysteine (R00894, EC 6.3.2.2). Catalysed by glutamate---cysteine ligase: I607_05640.
- trans,trans-Farnesyl diphosphate <=> di-trans,poly-cis-Undecaprenyl diphosphate. trans,trans-Farnesyl diphosphate + 8 Isopentenyl diphosphate <=> di-trans,poly-cis-Undecaprenyl diphosphate + 8 Diphosphate (R06447, EC 2.5.1.31). Catalysed by undecaprenyl diphosphate synthase: I607_04615.
- Acyl-carrier protein + Malonyl-CoA <=> Malonyl-[acyl-carrier protein]. Malonyl-CoA + Acyl-carrier protein <=> CoA + Malonyl-[acyl-carrier protein] (R01626, EC 2.3.1.39). Catalysed by [acyl-carrier-protein] S-malonyltransferase: I607_08010.
- Acetyl-CoA <=> Malonyl-CoA. ATP + Acetyl-CoA + HCO3- <=> ADP + Orthophosphate + Malonyl-CoA (R00742, EC 6.4.1.2). Catalysed by acetyl-CoA carboxylase, biotin carboxylase subunit: I607_18340; acetyl-CoA carboxylase carboxyl transferase subunit alpha: I607_04670; acetyl-CoA carboxylase carboxyl transferase subunit beta: I607_11920; acetyl-CoA carboxylase biotin carboxyl carrier protein: I607_18335.
- Acetaldehyde <=> Acetate. Acetaldehyde + NAD+ + H2O <=> Acetate + NADH + H+ (R00710, EC 1.2.1.3). Catalysed by aldehyde dehydrogenase (NAD+): I607_02635.
- Acetate <=> Acetyl-CoA. ATP + Acetate + CoA <=> AMP + Diphosphate + Acetyl-CoA (R00235, EC 6.2.1.1). Catalysed by acetyl-CoA synthetase: I607_16555.
- Propanoyl-CoA + Acetyl-CoA <=> 2-Methylacetoacetyl-CoA. Propanoyl-CoA + Acetyl-CoA <=> CoA + 2-Methylacetoacetyl-CoA (R00927, EC 2.3.1.16). Catalysed by acetyl-CoA acyltransferase: I607_08100, fadI.
- cis-beta-D-Glucosyl-2-hydroxycinnamate <=> cis-2-Hydroxycinnamate. cis-beta-D-Glucosyl-2-hydroxycinnamate + H2O <=> cis-2-Hydroxycinnamate + D-Glucose (R04998, EC 3.2.1.21). Catalysed by beta-glucosidase: I607_17915; beta-glucosidase: I607_17925.
- Acetaldehyde <=> Acetate. Acetaldehyde + NADP+ + H2O <=> Acetate + NADPH + H+ (R00711, EC 1.2.1.-). Catalysed by aldehyde dehydrogenase: I607_15665.
- Malonyl-CoA <=> Dodecanoyl-[acyl-carrier protein]. Malonyl-CoA + Acetyl-CoA <=> Dodecanoyl-[acyl-carrier protein] (R11671). Catalysed by 3-oxoacyl-[acyl-carrier protein] reductase: I607_08015; [acyl-carrier-protein] S-malonyltransferase: I607_08010.
- L-Aspartate <=> Oxaloacetate. L-Aspartate + 2-Oxoglutarate <=> Oxaloacetate + L-Glutamate (R00355, EC 2.6.1.1). Catalysed by aspartate aminotransferase: I607_10795.
- Oxaloacetate <=> Phosphoenolpyruvate. ATP + Oxaloacetate <=> ADP + Phosphoenolpyruvate + CO2 (R00341, EC 4.1.1.49). Catalysed by phosphoenolpyruvate carboxykinase (ATP): I607_18475.
- Pyruvate <=> Phosphoenolpyruvate. ATP + Pyruvate + H2O <=> AMP + Phosphoenolpyruvate + Orthophosphate (R00199, EC 2.7.9.2). Catalysed by pyruvate, water dikinase: I607_08450.
- Pyruvate <=> Phosphoenolpyruvate. ATP + Pyruvate <=> ADP + Phosphoenolpyruvate (R00200, EC 2.7.1.40). Catalysed by pyruvate kinase: I607_11500.
- Pyruvate <=> Acetyl-CoA. Pyruvate + CoA + NAD+ <=> Acetyl-CoA + CO2 + NADH + H+ (R00209, EC 1.2.1.104). Catalysed by pyruvate dehydrogenase E1 component: aceE (I607_14290); dihydrolipoyl dehydrogenase: I607_09870, I607_14280; pyruvate dehydrogenase E2 component (dihydrolipoyllysine-residue acetyltransferase): I607_14285.
- 4-Coumarate <=> 4-Hydroxystyrene. 4-Coumarate <=> 4-Hydroxystyrene + CO2 (R02952, EC 4.1.1.102). Catalysed by flavin prenyltransferase: I607_01000.
- Sinapyl alcohol <=> Syringyl lignin (R03919, EC 1.11.1.21). Catalysed by catalase-peroxidase: I607_15865, I607_16430.
- L-Tyrosine <=> 3-(4-Hydroxyphenyl)pyruvate. L-Tyrosine + 2-Oxoglutarate <=> 3-(4-Hydroxyphenyl)pyruvate + L-Glutamate (R00734, EC 2.6.1.1, 2.6.1.9). Catalysed by aspartate aminotransferase: I607_10795; histidinol-phosphate aminotransferase: I607_11195, I607_12310, I607_15905.
- Coniferyl alcohol <=> Guaiacyl lignin (R02596, EC 1.11.1.21). Catalysed by catalase-peroxidase: I607_15865, I607_16430.
- 4-Coumaryl alcohol <=> p-Hydroxyphenyl lignin (R04007, EC 1.11.1.21). Catalysed by catalase-peroxidase: I607_15865, I607_16430.
- Dimethylallyl diphosphate <=> tRNA containing 6-isopentenyladenosine. Dimethylallyl diphosphate + tRNA adenine <=> Diphosphate + tRNA containing 6-isopentenyladenosine (R01122, EC 2.5.1.75). Catalysed by tRNA dimethylallyltransferase: I607_17735.
- Dimethylallyl diphosphate <=> 1-Hydroxy-2-methyl-2-butenyl 4-diphosphate. Dimethylallyl diphosphate + 2 Oxidized ferredoxin + H2O <=> 1-Hydroxy-2-methyl-2-butenyl 4-diphosphate + 2 Reduced ferredoxin + 2 H+ (R08210, EC 1.17.7.4). Catalysed by 4-hydroxy-3-methylbut-2-en-1-yl diphosphate reductase: I607_12775.
- Menaquinone <=> Menaquinol. Menaquinone + H+ + NADH <=> Menaquinol + NAD+ (R02964, EC 1.6.5.2). Catalysed by NAD(P)H dehydrogenase (quinone): I607_10580.
- 2,3-Dihydroxybenzoate <=> Enterochelin. 6 ATP + 3 2,3-Dihydroxybenzoate + 3 L-Serine <=> Enterochelin + 6 AMP + 6 Diphosphate (R07644, EC 6.3.2.14). Catalysed by enterobactin synthetase component D / holo-[acyl-carrier protein] synthase: I607_20382.
- Phylloquinol <=> Phylloquinone. Phylloquinone + NADH + H+ <=> Phylloquinol + NAD+ (R03816, EC 1.6.5.2). Catalysed by NAD(P)H dehydrogenase (quinone): I607_10580.
- L-Valine <=> 3-Methyl-2-oxobutanoic acid. L-Valine + Pyruvate <=> 3-Methyl-2-oxobutanoic acid + L-Alanine (R01215, EC 2.6.1.66). Catalysed by alanine-synthesizing transaminase: I607_10970.
- L-Valine <=> 3-Methyl-2-oxobutanoic acid. L-Valine + H2O + NAD+ <=> 3-Methyl-2-oxobutanoic acid + Ammonia + NADH + H+ (R01434, EC 1.4.1.9). Catalysed by leucine dehydrogenase: I607_05355.
- L-Isoleucine <=> (S)-3-Methyl-2-oxopentanoic acid. L-Isoleucine + NAD+ + H2O <=> (S)-3-Methyl-2-oxopentanoic acid + Ammonia + NADH + H+ (R02196, EC 1.4.1.9). Catalysed by leucine dehydrogenase: I607_05355.
- 2-Oxoglutarate <=> Succinyl-CoA. 2-Oxoglutarate + CoA + NAD+ <=> Succinyl-CoA + CO2 + NADH + H+ (R08549, EC 1.2.1.105). Catalysed by 2-oxoglutarate dehydrogenase E1 component: sucA (I607_09145); dihydrolipoyl dehydrogenase: I607_09870, I607_14280; 2-oxoglutarate dehydrogenase E2 component (dihydrolipoamide succinyltransferase): I607_09150.
- L-Glutamate <=> 2-Oxoglutarate. 2 L-Glutamate + NADP+ <=> L-Glutamine + 2-Oxoglutarate + NADPH + H+ (R00114, EC 1.4.1.13). Catalysed by glutamate synthase (NADPH) large chain: gltB (I607_14995); glutamate synthase (NADPH) small chain: gltD (I607_15000).
- L-Glutamate <=> L-Glutamyl 5-phosphate. ATP + L-Glutamate <=> ADP + L-Glutamyl 5-phosphate (R00239, EC 2.7.2.11). Catalysed by glutamate 5-kinase: I607_08785, I607_18880.
- L-Glutamate <=> N-Acetyl-L-glutamate. Acetyl-CoA + L-Glutamate <=> CoA + N-Acetyl-L-glutamate (R00259, EC 2.3.1.1). Catalysed by amino-acid N-acetyltransferase: I607_02350.
- N-Acetyl-L-glutamate <=> N-Acetyl-L-glutamate 5-phosphate. ATP + N-Acetyl-L-glutamate <=> ADP + N-Acetyl-L-glutamate 5-phosphate (R02649, EC 2.7.2.8). Catalysed by acetylglutamate kinase: I607_02370.
- Uroporphyrinogen I <=> Coproporphyrinogen I. Uroporphyrinogen I <=> Coproporphyrinogen I + 4 CO2 (R04972, EC 4.1.1.37). Catalysed by uroporphyrinogen decarboxylase: hemE.
- Heme <=> Heme O. Heme + H2O + trans,trans-Farnesyl diphosphate <=> Heme O + Diphosphate (R07411, EC 2.5.1.141). Catalysed by heme o synthase: I607_18245, I607_18735.
- Heme O <=> Heme A. Heme O + H2O + 2 Acceptor <=> Heme A + 2 Reduced acceptor (R07412, EC 1.17.99.9). Catalysed by heme a synthase: I607_18740.
- Heme <=> Biliverdin-IX-delta. Heme + 3 Reduced acceptor + 3 Oxygen <=> Biliverdin-IX-delta + CO + Fe2+ + 3 Acceptor + 3 H2O (R11816, EC 1.14.99.58). Catalysed by heme oxygenase (biliverdin-IX-beta and delta-forming): I607_15445.
- 3-Phospho-D-glycerate <=> 3-Phospho-D-glyceroyl phosphate. ATP + 3-Phospho-D-glycerate <=> ADP + 3-Phospho-D-glyceroyl phosphate (R01512, EC 2.7.2.3). Catalysed by phosphoglycerate kinase: pgk (I607_03975).
- 3-Phospho-D-glycerate <=> 3-Phosphonooxypyruvate. 3-Phospho-D-glycerate + NAD+ <=> 3-Phosphonooxypyruvate + NADH + H+ (R01513, EC 1.1.1.95). Catalysed by D-3-phosphoglycerate dehydrogenase / 2-oxoglutarate reductase: I607_14230.
- L-Serine <=> Pyruvate. L-Serine <=> Pyruvate + Ammonia (R00220, EC 4.3.1.17, 4.3.1.19). Catalysed by L-serine dehydratase: I607_09595; threonine dehydratase: I607_16225, I607_18795.
- L-Serine <=> O-Phospho-L-serine. O-Phospho-L-serine + H2O <=> L-Serine + Orthophosphate (R00582, EC 3.1.3.3). Catalysed by phosphoserine phosphatase: I607_12620.
- O-Phospho-L-serine <=> 3-Phosphonooxypyruvate. O-Phospho-L-serine + 2-Oxoglutarate <=> 3-Phosphonooxypyruvate + L-Glutamate (R04173, EC 2.6.1.52). Catalysed by phosphoserine aminotransferase: I607_10480.
- L-Cystathionine <=> L-Homocysteine. L-Cystathionine + H2O <=> L-Homocysteine + Ammonia + Pyruvate (R01286, EC 4.4.1.13). Catalysed by cysteine-S-conjugate beta-lyase: I607_10305, I607_15175.
- L-Homocysteine <=> L-Methionine. 5-Methyltetrahydrofolate + L-Homocysteine <=> Tetrahydrofolate + L-Methionine (R00946, EC 2.1.1.13). Catalysed by 5-methyltetrahydrofolate--homocysteine methyltransferase: I607_05195.
- 2-(2'-Methylthio)ethylmalic acid <=> 3-(2'-Methylthio)ethylmalic acid (R08620, EC 4.2.1.170). Catalysed by 3-isopropylmalate/(R)-2-methylmalate dehydratase large subunit: I607_04325.
- 2-Oxo-5-methylthiopentanoic acid <=> Homomethionine. 2-Oxo-5-methylthiopentanoic acid + L-Amino acid <=> Homomethionine + 2-Oxo acid (R08622, EC 2.6.1.-). Catalysed by branched-chain amino acid aminotransferase: I607_01945.
- L-Homocysteine <=> L-Methionine. 5-Methyltetrahydropteroyltri-L-glutamate + L-Homocysteine <=> Tetrahydropteroyltri-L-glutamate + L-Methionine (R04405, EC 2.1.1.14). Catalysed by 5-methyltetrahydropteroyltriglutamate--homocysteine methyltransferase: I607_11210.
- D-Glycerate <=> 2-Phospho-D-glycerate. D-Glycerate + ATP <=> 2-Phospho-D-glycerate + ADP (R08572, EC 2.7.1.165). Catalysed by glycerate 2-kinase: I607_14950.
- 2-Phospho-D-glycerate <=> Phosphoenolpyruvate. 2-Phospho-D-glycerate <=> Phosphoenolpyruvate + H2O (R00658, EC 4.2.1.11). Catalysed by enolase 1/2/3: eno (I607_04345).
- 2-Phospho-D-glycerate <=> 3-Phospho-D-glycerate (R01518, EC 5.4.2.11). Catalysed by 2,3-bisphosphoglycerate-dependent phosphoglycerate mutase: I607_01950.
- Ammonia <=> L-Glutamine. L-Glutamine + H2O <=> L-Glutamate + Ammonia (R00256, EC 3.5.1.2, 6.3.5.5). Catalysed by glutaminase: I607_13170; carbamoyl-phosphate synthase large subunit: carB; carbamoyl-phosphate synthase small subunit: I607_06760.
- L-Proline <=> (S)-1-Pyrroline-5-carboxylate. L-Proline + NAD+ <=> (S)-1-Pyrroline-5-carboxylate + NADH + H+ (R01248, EC 1.5.1.2). Catalysed by pyrroline-5-carboxylate reductase: I607_14600.
- L-Proline <=> (S)-1-Pyrroline-5-carboxylate. L-Proline + NADP+ <=> (S)-1-Pyrroline-5-carboxylate + NADPH + H+ (R01251, EC 1.5.1.2). Catalysed by pyrroline-5-carboxylate reductase: I607_14600.
- ATP + Glycerol <=> ADP + sn-Glycerol 3-phosphate (R00847, EC 2.7.1.30). Catalysed by glycerol kinase: I607_01140.
- Links D-Glyceraldehyde and D-Glycerate. D-Glyceraldehyde + NAD+ + H2O <=> D-Glycerate + NADH + H+ (R01752, EC 1.2.1.3). Catalysed by aldehyde dehydrogenase (NAD+): I607_02635.
- Links Triacylglycerol and 1,2-Diacyl-sn-glycerol. Triacylglycerol + H2O <=> 1,2-Diacyl-sn-glycerol + Fatty acid (R02250, EC 3.1.1.3). Catalysed by triacylglycerol lipase: I607_17675; TAG lipase / steryl ester hydrolase / phospholipase A2 / LPA acyltransferase: I607_12140.
- Phosphatidylserine <=> Phosphatidylethanolamine. Phosphatidylserine <=> Phosphatidylethanolamine + CO2 (R02055, EC 4.1.1.65). Catalysed by phosphatidylserine decarboxylase: psd (I607_02460).
- Phosphatidylethanolamine <=> Phosphatidate. Phosphatidylethanolamine + H2O <=> Ethanolamine + Phosphatidate (R02051, EC 3.1.4.4). Catalysed by phospholipase D1/2: I607_15880.
- Phosphatidate <=> CDP-diacylglycerol. CTP + Phosphatidate <=> Diphosphate + CDP-diacylglycerol (R01799, EC 2.7.7.41). Catalysed by phosphatidate cytidylyltransferase: I607_04620.
- Phosphatidylcholine <=> Phosphatidate. Phosphatidylcholine + H2O <=> Phosphatidate + Choline (R01310, EC 3.1.4.4). Catalysed by phospholipase D1/2: I607_15880.
- Phosphatidate <=> 1-Acyl-sn-glycerol 3-phosphate. Phosphatidate + CoA <=> 1-Acyl-sn-glycerol 3-phosphate + Acyl-CoA (R02241, EC 2.3.1.51). Catalysed by 1-acyl-sn-glycerol-3-phosphate acyltransferase: I607_15220; TAG lipase / steryl ester hydrolase / phospholipase A2 / LPA acyltransferase: I607_12140.
- 1,2-Diacyl-sn-glycerol <=> Phosphatidate. ATP + 1,2-Diacyl-sn-glycerol <=> ADP + Phosphatidate (R02240, EC 2.7.1.107). Catalysed by diacylglycerol kinase (ATP): I607_01640, I607_10070; diacylglycerol kinase (ATP): I607_08750.
